Purine metabolism - Pectobacterium atrosepticum 21A
KEGG pathway pato00230
Organism: Pectobacterium atrosepticum 21A (Prokaryotes > Bacteria > Enterobacteria > Pectobacterium)
Projected from a reference pathway through KEGG orthologs, so not all of it need apply to this organism.
Class: Metabolism > Nucleotide metabolism

## De novo purine biosynthesis, PRPP + glutamine => IMP (module M00048, complete in this genome)
1. 5-Phospho-alpha-D-ribose 1-diphosphate + L-Glutamine => 5-Phosphoribosylamine. 5-Phosphoribosylamine + Diphosphate + L-Glutamate <=> L-Glutamine + 5-Phospho-alpha-D-ribose 1-diphosphate + H2O (R01072, EC 2.4.2.14). Catalysed by amidophosphoribosyltransferase: purF (GZ59_30570).
2. 5-Phosphoribosylamine => 5'-Phosphoribosylglycinamide. ATP + 5-Phosphoribosylamine + Glycine <=> ADP + Orthophosphate + 5'-Phosphoribosylglycinamide (R04144, EC 6.3.4.13). Catalysed by phosphoribosylamine---glycine ligase: purD (GZ59_02650).
3. 5'-Phosphoribosylglycinamide => 5'-Phosphoribosyl-N-formylglycinamide. 10-Formyltetrahydrofolate + 5'-Phosphoribosylglycinamide <=> Tetrahydrofolate + 5'-Phosphoribosyl-N-formylglycinamide (R04325, EC 2.1.2.2). Catalysed by phosphoribosylglycinamide formyltransferase 1: purN (GZ59_12800). Alternatively: Formate + ATP + 5'-Phosphoribosylglycinamide <=> ADP + Orthophosphate + 5'-Phosphoribosyl-N-formylglycinamide (R06974, EC 6.3.1.21). Catalysed by phosphoribosylglycinamide formyltransferase 2: purT (GZ59_20790).
4. 5'-Phosphoribosyl-N-formylglycinamide => 2-(Formamido)-N1-(5'-phosphoribosyl)acetamidine. ATP + 5'-Phosphoribosyl-N-formylglycinamide + L-Glutamine + H2O <=> ADP + Orthophosphate + 2-(Formamido)-N1-(5'-phosphoribosyl)acetamidine + L-Glutamate (R04463, EC 6.3.5.3). Catalysed by phosphoribosylformylglycinamidine synthase: GZ59_32750.
5. 2-(Formamido)-N1-(5'-phosphoribosyl)acetamidine => Aminoimidazole ribotide. ATP + 2-(Formamido)-N1-(5'-phosphoribosyl)acetamidine <=> ADP + Orthophosphate + Aminoimidazole ribotide (R04208, EC 6.3.3.1). Catalysed by phosphoribosylformylglycinamidine cyclo-ligase: purM (GZ59_12810).
6. Aminoimidazole ribotide => 5-Carboxyamino-1-(5-phospho-D-ribosyl)imidazole. ATP + Aminoimidazole ribotide + HCO3- <=> ADP + Orthophosphate + 5-Carboxyamino-1-(5-phospho-D-ribosyl)imidazole (R07404, EC 6.3.4.18). Catalysed by 5-(carboxyamino)imidazole ribonucleotide synthase: purK (GZ59_31660).
7. 5-Carboxyamino-1-(5-phospho-D-ribosyl)imidazole <=> 1-(5-Phospho-D-ribosyl)-5-amino-4-imidazolecarboxylate (R07405, EC 5.4.99.18). Catalysed by 5-(carboxyamino)imidazole ribonucleotide mutase: purE (GZ59_31650).
8. 1-(5-Phospho-D-ribosyl)-5-amino-4-imidazolecarboxylate <=> 1-(5'-Phosphoribosyl)-5-amino-4-(N-succinocarboxamide)-imidazole. ATP + 1-(5-Phospho-D-ribosyl)-5-amino-4-imidazolecarboxylate + L-Aspartate <=> ADP + Orthophosphate + 1-(5'-Phosphoribosyl)-5-amino-4-(N-succinocarboxamide)-imidazole (R04591, EC 6.3.2.6). Catalysed by phosphoribosylaminoimidazole-succinocarboxamide synthase: purC (GZ59_12910).
9. 1-(5'-Phosphoribosyl)-5-amino-4-(N-succinocarboxamide)-imidazole <=> 1-(5'-Phosphoribosyl)-5-amino-4-imidazolecarboxamide. 1-(5'-Phosphoribosyl)-5-amino-4-(N-succinocarboxamide)-imidazole <=> Fumarate + 1-(5'-Phosphoribosyl)-5-amino-4-imidazolecarboxamide (R04559, EC 4.3.2.2). Catalysed by adenylosuccinate lyase: purB (GZ59_21130), GZ59_42570.
10. 1-(5'-Phosphoribosyl)-5-amino-4-imidazolecarboxamide => 1-(5'-Phosphoribosyl)-5-formamido-4-imidazolecarboxamide. 10-Formyltetrahydrofolate + 1-(5'-Phosphoribosyl)-5-amino-4-imidazolecarboxamide <=> Tetrahydrofolate + 1-(5'-Phosphoribosyl)-5-formamido-4-imidazolecarboxamide (R04560, EC 2.1.2.3). Catalysed by phosphoribosylaminoimidazolecarboxamide formyltransferase / IMP cyclohydrolase: purH (GZ59_02660).
11. 1-(5'-Phosphoribosyl)-5-formamido-4-imidazolecarboxamide <=> IMP. IMP + H2O <=> 1-(5'-Phosphoribosyl)-5-formamido-4-imidazolecarboxamide (R01127, EC 3.5.4.10). Catalysed by phosphoribosylaminoimidazolecarboxamide formyltransferase / IMP cyclohydrolase: purH.

## Guanine ribonucleotide biosynthesis, IMP => GDP,GTP (module M00050, complete in this genome)
1. IMP => Xanthosine 5'-phosphate. IMP + NAD+ + H2O <=> Xanthosine 5'-phosphate + NADH + H+ (R01130, EC 1.1.1.205). Catalysed by IMP dehydrogenase: guaB (GZ59_32230).
2. Xanthosine 5'-phosphate => GMP. ATP + Xanthosine 5'-phosphate + Ammonia <=> AMP + Diphosphate + GMP (R01230, EC 6.3.5.2). Catalysed by GMP synthase (glutamine-hydrolysing): guaA (GZ59_32220), GZ59_30120. Alternatively: ATP + Xanthosine 5'-phosphate + L-Glutamine + H2O <=> AMP + Diphosphate + GMP + L-Glutamate (R01231, EC 6.3.5.2). Catalysed by GMP synthase (glutamine-hydrolysing): guaA, GZ59_30120.
3. GMP <=> GDP. ATP + GMP <=> ADP + GDP (R00332, EC 2.7.4.8). Catalysed by guanylate kinase: gmk (GZ59_00450).
4. GDP <=> GTP. ATP + GDP <=> ADP + GTP (R00330, EC 2.7.4.6). Catalysed by nucleoside-diphosphate kinase: ndk (GZ59_32390).

## Adenine ribonucleotide biosynthesis, IMP => ADP,ATP (module M00049, complete in this genome)
1. IMP => N6-(1,2-Dicarboxyethyl)-AMP. GTP + IMP + L-Aspartate <=> GDP + Orthophosphate + N6-(1,2-Dicarboxyethyl)-AMP (R01135, EC 6.3.4.4). Catalysed by adenylosuccinate synthase: purA (GZ59_39280).
2. N6-(1,2-Dicarboxyethyl)-AMP => AMP. N6-(1,2-Dicarboxyethyl)-AMP <=> Fumarate + AMP (R01083, EC 4.3.2.2). Catalysed by adenylosuccinate lyase: purB, GZ59_42570.
3. AMP <=> ADP. ATP + AMP <=> 2 ADP (R00127, EC 2.7.4.3). Catalysed by adenylate kinase: adk (GZ59_12100).
4. ADP <=> ATP. ATP + NDP <=> ADP + Nucleoside triphosphate (R00331, EC 2.7.4.6). Catalysed by nucleoside-diphosphate kinase: ndk.

## Deoxyribonucleotide biosynthesis, ADP/GDP/CDP/UDP => dATP/dGTP/dCTP/dUTP (module M00053, complete in this genome)
1. ADP => dADP. dADP + Thioredoxin disulfide + H2O <=> Thioredoxin + ADP (R02017, EC 1.17.4.1). Catalysed by ribonucleoside-diphosphate reductase alpha chain: GZ59_33600, nrdA (GZ59_12280); ribonucleoside-diphosphate reductase beta chain: nrdB (GZ59_12270), nrdF (GZ59_33610).
2. dADP <=> dATP. ATP + dADP <=> ADP + dATP (R01137, EC 2.7.4.6). Catalysed by nucleoside-diphosphate kinase: ndk.
3. New starting compound: GDP => dGDP. dGDP + Thioredoxin disulfide + H2O <=> GDP + Thioredoxin (R02019, EC 1.17.4.1). Catalysed by ribonucleoside-diphosphate reductase alpha chain: GZ59_33600, nrdA; ribonucleoside-diphosphate reductase beta chain: nrdB, nrdF.
4. dGDP <=> dGTP. ATP + dGDP <=> ADP + dGTP (R01857, EC 2.7.4.6). Catalysed by nucleoside-diphosphate kinase: ndk.
5. New starting compound: CDP => dCDP. dCDP + Thioredoxin disulfide + H2O <=> Thioredoxin + CDP (R02024, EC 1.17.4.1). Catalysed by ribonucleoside-diphosphate reductase alpha chain: GZ59_33600, nrdA; ribonucleoside-diphosphate reductase beta chain: nrdB, nrdF.
6. dCDP => dCTP. ATP + dCDP <=> ADP + dCTP (R02326, EC 2.7.4.6). Catalysed by nucleoside-diphosphate kinase: ndk.
7. New starting compound: UDP => dUDP. dUDP + Thioredoxin disulfide + H2O <=> Thioredoxin + UDP (R02018, EC 1.17.4.1). Catalysed by ribonucleoside-diphosphate reductase alpha chain: GZ59_33600, nrdA; ribonucleoside-diphosphate reductase beta chain: nrdB, nrdF.
8. dUDP => dUTP. ATP + dUDP <=> ADP + dUTP (R02331, EC 2.7.4.6). Catalysed by nucleoside-diphosphate kinase: ndk.

## Adenine ribonucleotide degradation, AMP => Urate (module M00958, partly present)
1. AMP => IMP. Reaction R00181. No gene is listed for this step.
2. IMP => Inosine. IMP + H2O <=> Inosine + Orthophosphate (R01126, EC 3.1.3.5, 3.1.3.-). Catalysed by 5'-nucleotidase / UDP-sugar diphosphatase: ushA (GZ59_12140); GMP/IMP 5'-nucleotidase: GZ59_41570.
3. From the substrate of step 1: AMP => Adenosine. AMP + H2O <=> Adenosine + Orthophosphate (R00183, EC 3.1.3.5). Catalysed by 5'-nucleotidase / UDP-sugar diphosphatase: ushA.
4. Adenosine => Inosine. Adenosine + H2O <=> Inosine + Ammonia (R01560, EC 3.5.4.4). Catalysed by adenosine deaminase: add (GZ59_22960); purine-nucleoside/S-methyl-5'-thioadenosine phosphorylase / adenosine deaminase: GZ59_33760.
5. Inosine <=> Hypoxanthine. Inosine + Orthophosphate <=> Hypoxanthine + alpha-D-Ribose 1-phosphate (R01863, EC 2.4.2.1). Catalysed by purine-nucleoside phosphorylase: deoD (GZ59_06330); purine-nucleoside/S-methyl-5'-thioadenosine phosphorylase / adenosine deaminase: GZ59_33760; purine/pyrimidine-nucleoside phosphorylase: GZ59_11310.
6. Hypoxanthine => Xanthine. Reaction R01768 or R01769. No gene is listed for this step.
7. Xanthine => Urate. Reaction R02103 or R02107. No gene is listed for this step.

## Guanine ribonucleotide degradation, GMP => Urate (module M00959, partly present)
1. GMP => Guanosine. GMP + H2O <=> Guanosine + Orthophosphate (R01227, EC 3.1.3.5, 3.1.3.-). Catalysed by 5'-nucleotidase / UDP-sugar diphosphatase: ushA; GMP/IMP 5'-nucleotidase: GZ59_41570.
2. Guanosine <=> Guanine. Guanosine + Orthophosphate <=> Guanine + alpha-D-Ribose 1-phosphate (R02147, EC 2.4.2.1). Catalysed by purine-nucleoside phosphorylase: deoD; purine-nucleoside/S-methyl-5'-thioadenosine phosphorylase / adenosine deaminase: GZ59_33760; purine/pyrimidine-nucleoside phosphorylase: GZ59_11310.
3. Guanine => Xanthine. Reaction R01676. No gene is listed for this step.
4. Xanthine => Urate. Reaction R02103 or R02107. No gene is listed for this step.

## Further reactions
* D-Ribose 5-phosphate => 5-Phospho-alpha-D-ribose 1-diphosphate. ATP + D-Ribose 5-phosphate <=> AMP + 5-Phospho-alpha-D-ribose 1-diphosphate (R01049, EC 2.7.6.1). Catalysed by ribose-phosphate pyrophosphokinase: prs (GZ59_23770).
* 1-(5'-Phosphoribosyl)-5-amino-4-imidazolecarboxamide <=> 5-Amino-4-imidazolecarboxyamide. 1-(5'-Phosphoribosyl)-5-amino-4-imidazolecarboxamide + Diphosphate <=> 5-Amino-4-imidazolecarboxyamide + 5-Phospho-alpha-D-ribose 1-diphosphate (R04378, EC 2.4.2.7). Catalysed by adenine phosphoribosyltransferase: apt (GZ59_12050).
* AMP => Adenine. AMP + H2O <=> Adenine + D-Ribose 5-phosphate (R00182, EC 3.2.2.4). Catalysed by AMP nucleosidase: amn (GZ59_15850); pyrimidine/purine-5'-nucleotide nucleosidase: GZ59_10570.
* Hypoxanthine => IMP. IMP + Diphosphate <=> Hypoxanthine + 5-Phospho-alpha-D-ribose 1-diphosphate (R01132, EC 2.4.2.8). Catalysed by hypoxanthine phosphoribosyltransferase: hpt (GZ59_33510).
* Adenine <=> Deoxyadenosine. Deoxyadenosine + Orthophosphate <=> Adenine + 2-Deoxy-D-ribose 1-phosphate (R02557, EC 2.4.2.1). Catalysed by purine-nucleoside phosphorylase: deoD.
* dAMP <=> dADP. ATP + dAMP <=> ADP + dADP (R01547, EC 2.7.4.3). Catalysed by adenylate kinase: adk.
* dAMP <=> Deoxyadenosine. dAMP + H2O <=> Deoxyadenosine + Orthophosphate (R02088, EC 3.1.3.5, 3.1.3.89). Catalysed by 5'-deoxynucleotidase: GZ59_30390; 5'-nucleotidase / UDP-sugar diphosphatase: ushA.
* Deoxyadenosine => Deoxyinosine. Deoxyadenosine + H2O <=> Deoxyinosine + Ammonia (R02556, EC 3.5.4.4). Catalysed by adenosine deaminase: add.
* Deoxyinosine <=> Hypoxanthine. Deoxyinosine + Orthophosphate <=> Hypoxanthine + 2-Deoxy-D-ribose 1-phosphate (R02748, EC 2.4.2.1). Catalysed by purine-nucleoside phosphorylase: deoD.
* AMP <=> Adenine. AMP + Diphosphate <=> Adenine + 5-Phospho-alpha-D-ribose 1-diphosphate (R00190, EC 2.4.2.7). Catalysed by adenine phosphoribosyltransferase: apt.
* Adenosine <=> Adenine. Adenosine + Orthophosphate <=> Adenine + alpha-D-Ribose 1-phosphate (R01561, EC 2.4.2.1). Catalysed by purine-nucleoside phosphorylase: deoD; purine-nucleoside/S-methyl-5'-thioadenosine phosphorylase / adenosine deaminase: GZ59_33760; purine/pyrimidine-nucleoside phosphorylase: GZ59_11310.
* Xanthine => Xanthosine 5'-phosphate. Xanthosine 5'-phosphate + Diphosphate <=> Xanthine + 5-Phospho-alpha-D-ribose 1-diphosphate (R02142, EC 2.4.2.22, 2.4.2.8). Catalysed by hypoxanthine phosphoribosyltransferase: hpt; xanthine phosphoribosyltransferase: gpt (GZ59_34800).
* Xanthosine 5'-phosphate => Xanthosine. Xanthosine 5'-phosphate + H2O <=> Xanthosine + Orthophosphate (R02719, EC 3.1.3.5). Catalysed by 5'-nucleotidase / UDP-sugar diphosphatase: ushA.
* Xanthosine <=> Xanthine. Xanthosine + Orthophosphate <=> Xanthine + alpha-D-Ribose 1-phosphate (R02297, EC 2.4.2.1). Catalysed by purine-nucleoside phosphorylase: deoD; purine/pyrimidine-nucleoside phosphorylase: GZ59_11310.
* Allantoate => (S)-Ureidoglycine. Allantoate + H2O <=> (S)-Ureidoglycine + Ammonia + CO2 (R02423, EC 3.5.3.9). Catalysed by allantoate deiminase: GZ59_35040.
* Oxalureate => Oxamate + Carbamoyl phosphate. Carbamoyl phosphate + Oxamate <=> Orthophosphate + Oxalureate (R02937, EC 2.1.3.5). Catalysed by oxamate carbamoyltransferase: GZ59_35130.
* Oxamate => Oxalate + Ammonia. Oxamate + H2O <=> Oxalate + Ammonia (R11617, EC 3.5.1.126). Catalysed by oxamate amidohydrolase: GZ59_35110.
* (S)-Ureidoglycine => Glycine + Oxalureate. (S)-Ureidoglycine + Glyoxylate <=> Glycine + Oxalureate (R10908, EC 2.6.1.112). Catalysed by (S)-ureidoglycine---glyoxylate transaminase: pucG (GZ59_35050).
* P1,P4-Bis(5'-adenosyl)tetraphosphate => ADP. P1,P4-Bis(5'-adenosyl)tetraphosphate + H2O <=> 2 ADP (R00125, EC 3.6.1.41). Catalysed by bis(5'-nucleosyl)-tetraphosphatase (symmetrical): apaH (GZ59_38600).
* ATP => AMP. ATP + H2O <=> AMP + Diphosphate (R00087, EC 3.6.1.9). Catalysed by nucleoside triphosphate diphosphatase: GZ59_35910.
* ATP => 3',5'-Cyclic AMP. ATP <=> 3',5'-Cyclic AMP + Diphosphate (R00089, EC 4.6.1.1). Catalysed by adenylate cyclase, class 1: cyaA (GZ59_42440); adenylate cyclase, class 2: cyaB (GZ59_17630).
* 3',5'-Cyclic AMP => AMP. 3',5'-Cyclic AMP + H2O <=> AMP (R00191, EC 3.1.4.53). Catalysed by 3',5'-cyclic-AMP phosphodiesterase: icc (GZ59_03630), GZ59_06570, pdeA (GZ59_43170).
* ATP => dATP. ATP + Formate <=> dATP + CO2 + H2O (R11634, EC 1.1.98.6). Catalysed by ribonucleoside-triphosphate reductase (formate): nrdD (GZ59_04060).
* GMP => IMP. IMP + Ammonia + NADP+ <=> GMP + NADPH + H+ (R01134, EC 1.7.1.7). Catalysed by GMP reductase: guaC (GZ59_37970).
* Guanine => GMP. GMP + Diphosphate <=> Guanine + 5-Phospho-alpha-D-ribose 1-diphosphate (R01229, EC 2.4.2.22, 2.4.2.8). Catalysed by hypoxanthine phosphoribosyltransferase: hpt; xanthine phosphoribosyltransferase: gpt.
* dGTP => dGMP. dGTP + H2O <=> dGMP + Diphosphate (R01855, EC 3.6.1.-). Catalysed by XTP/dITP diphosphohydrolase: GZ59_36580.
* dGMP <=> Deoxyguanosine. dGMP + H2O <=> Deoxyguanosine + Orthophosphate (R01968, EC 3.1.3.5, 3.1.3.89). Catalysed by 5'-deoxynucleotidase: GZ59_30390; 5'-nucleotidase / UDP-sugar diphosphatase: ushA.
* dGMP <=> dGDP. ATP + dGMP <=> ADP + dGDP (R02090, EC 2.7.4.8). Catalysed by guanylate kinase: gmk.
* N6-Succino-2-amino-2'-deoxyadenylate => dZMP. N6-Succino-2-amino-2'-deoxyadenylate <=> dZMP + Fumarate (R12851, EC 4.3.2.2). Catalysed by adenylosuccinate lyase: purB, GZ59_42570.
* dZMP => dZDP. dZMP + ATP <=> dZDP + ADP (R12852, EC 2.7.4.8). Catalysed by guanylate kinase: gmk.
* dZDP => dZTP. dZDP + ATP <=> dZTP + ADP (R12853, EC 2.7.4.6). Catalysed by nucleoside-diphosphate kinase: ndk.
* Deoxyguanosine <=> Guanine. Deoxyguanosine + Orthophosphate <=> Guanine + 2-Deoxy-D-ribose 1-phosphate (R01969, EC 2.4.2.1). Catalysed by purine-nucleoside phosphorylase: deoD.
* dGTP => Deoxyguanosine. dGTP + H2O <=> Deoxyguanosine + Triphosphate (R01856, EC 3.1.5.1). Catalysed by dGTPase: dgt (GZ59_33260).
* GTP => GMP. GTP + H2O <=> GMP + Diphosphate (R00426, EC 3.6.1.9). Catalysed by nucleoside triphosphate diphosphatase: GZ59_35910.
* GTP => Guanosine 3'-diphosphate 5'-triphosphate. ATP + GTP <=> AMP + Guanosine 3'-diphosphate 5'-triphosphate (R00429, EC 2.7.6.5). Catalysed by GTP pyrophosphokinase: relA (GZ59_35930); GTP diphosphokinase / guanosine-3',5'-bis(diphosphate) 3'-diphosphatase: spoT (GZ59_00430).
* Guanosine 3'-diphosphate 5'-triphosphate <=> Guanosine 3',5'-bis(diphosphate). Guanosine 3'-diphosphate 5'-triphosphate + H2O <=> Guanosine 3',5'-bis(diphosphate) + Orthophosphate (R03409, EC 3.6.1.11, 3.6.1.40). Catalysed by exopolyphosphatase / guanosine-5'-triphosphate,3'-diphosphate pyrophosphatase: ppx (GZ59_31740), gppA (GZ59_42780).
* Guanosine 3',5'-bis(diphosphate) <=> GDP. Guanosine 3',5'-bis(diphosphate) + H2O <=> GDP + Diphosphate (R00336, EC 3.1.7.2). Catalysed by GTP diphosphokinase / guanosine-3',5'-bis(diphosphate) 3'-diphosphatase: spoT.
* GTP => 3',5'-Cyclic GMP. GTP <=> 3',5'-Cyclic GMP + Diphosphate (R00434, EC 4.6.1.1). Catalysed by adenylate cyclase, class 1: cyaA; adenylate cyclase, class 2: cyaB.
* GTP => dGTP. GTP + Formate <=> dGTP + CO2 + H2O (R11633, EC 1.1.98.6). Catalysed by ribonucleoside-triphosphate reductase (formate): nrdD.
* ITP => IDP. ITP + H2O <=> IDP + Orthophosphate (R00719, EC 3.6.1.73). Catalysed by inosine/xanthosine triphosphatase: GZ59_38970.
* IDP <=> ITP. ATP + IDP <=> ADP + ITP (R00722, EC 2.7.4.6). Catalysed by nucleoside-diphosphate kinase: ndk.
* ITP => IMP. ITP + H2O <=> IMP + Diphosphate (R00720, EC 3.6.1.66). Catalysed by XTP/dITP diphosphohydrolase: GZ59_36580; nucleoside triphosphate diphosphatase: GZ59_35910.
* ADP-ribose => D-Ribose 5-phosphate. ADP-ribose + H2O <=> AMP + D-Ribose 5-phosphate (R01054, EC 3.6.1.13, 3.6.1.-). Catalysed by ADP-ribose diphosphatase: nudF (GZ59_03610); ADP compounds hydrolase: nudE (GZ59_41550).
* alpha-D-Ribose 1-phosphate <=> D-Ribose 5-phosphate (R01057, EC 5.4.2.2, 5.4.2.7). Catalysed by phosphoglucomutase: pgm (GZ59_13690); phosphopentomutase: deoB (GZ59_06320).
* XTP => Xanthosine 5'-phosphate. XTP + H2O <=> Xanthosine 5'-phosphate + Diphosphate (R02720, EC 3.6.1.66). Catalysed by XTP/dITP diphosphohydrolase: GZ59_36580.
* dIDP <=> dITP. ATP + dIDP <=> ADP + dITP (R03530, EC 2.7.4.6). Catalysed by nucleoside-diphosphate kinase: ndk.
* dITP => 2'-Deoxyinosine 5'-phosphate. dITP + H2O <=> 2'-Deoxyinosine 5'-phosphate + Diphosphate (R03531, EC 3.6.1.66). Catalysed by XTP/dITP diphosphohydrolase: GZ59_36580.
* 2',3'-Cyclic AMP => 3'-AMP. 2',3'-Cyclic AMP + H2O <=> 3'-AMP (R03537, EC 3.1.4.16). Catalysed by 2',3'-cyclic-nucleotide 2'-phosphodiesterase / 3'-nucleotidase: GZ59_00580, cpdB (GZ59_36270).
* 3'-AMP => Adenosine. 3'-AMP + H2O <=> Adenosine + Orthophosphate (R01562, EC 3.1.3.6). Catalysed by 2',3'-cyclic-nucleotide 2'-phosphodiesterase / 3'-nucleotidase: GZ59_00580, cpdB.
* 2',3'-Cyclic GMP => Guanosine 3'-phosphate. 2',3'-Cyclic GMP + H2O <=> Guanosine 3'-phosphate (R05135, EC 3.1.4.16). Catalysed by 2',3'-cyclic-nucleotide 2'-phosphodiesterase / 3'-nucleotidase: GZ59_00580, cpdB.
* Guanosine 3'-phosphate => Guanosine. Guanosine 3'-phosphate + H2O <=> Guanosine + Orthophosphate (R02148, EC 3.1.3.6). Catalysed by 2',3'-cyclic-nucleotide 2'-phosphodiesterase / 3'-nucleotidase: GZ59_00580, cpdB.
* Sulfate => Adenylyl sulfate. ATP + Sulfate <=> Diphosphate + Adenylyl sulfate (R00529, EC 2.7.7.4). Catalysed by sulfate adenylyltransferase subunit 1: cysN (GZ59_35640); sulfate adenylyltransferase subunit 2: cysD (GZ59_35650).
* Adenylyl sulfate => 3'-Phosphoadenylyl sulfate. ATP + Adenylyl sulfate <=> ADP + 3'-Phosphoadenylyl sulfate (R00509, EC 2.7.1.25). Catalysed by adenylylsulfate kinase: cysC (GZ59_35630).

## Modules complete in this genome
* De novo purine biosynthesis, PRPP + glutamine => IMP (M00048)
* Adenine ribonucleotide biosynthesis, IMP => ADP,ATP (M00049)
* Guanine ribonucleotide biosynthesis, IMP => GDP,GTP (M00050)
* Deoxyribonucleotide biosynthesis, ADP/GDP/CDP/UDP => dATP/dGTP/dCTP/dUTP (M00053)
* PRPP biosynthesis, ribose-5P => PRPP (M00005)
